Transport, extracellular in Streptococcus mutans TCI 70
Subsystem of AGORA2 Streptococcus mutans TCI 70, a genome-scale metabolic model of Streptococcus mutans TCI 70, version 2.01. It holds 146 reactions and 94 genes.

1. 4-aminobenzoic acid transport via proton symport (4ABZt2)
   4-Aminobenzoate [extracellular space] + H+ [extracellular space] => 4-Aminobenzoate [cytosol] + H+ [cytosol]

2. Acetaldehyde Reversible Transport (ACALDt)
   Acetaldehyde [extracellular space] <=> Acetaldehyde [cytosol]
   MetaNetX MNXR95212

3. N-acetylglucosamine transport via proton symport irreversible (ACGAMt2)
   N-acetyl-D-glucosamine [extracellular space] + H+ [extracellular space] => N-acetyl-D-glucosamine [cytosol] + H+ [cytosol]

4. N-Acetyl-D-glucosamine transport via PEP:Pyr PTS (ACGApts), EC 2.7.1.69
   N-acetyl-D-glucosamine [extracellular space] + Phosphoenolpyruvate [cytosol] => N-acetyl-D-glucosamine 6-phosphate(2-) [cytosol] + Pyruvate [cytosol]
   Genes: unknown genes and K59_RS0102965
   MetaNetX MNXR81468

5. R acetoin diffusion (ACTNdiff)
   (R)-Acetoin [extracellular space] <=> (R)-Acetoin [cytosol]

6. acetate transporter (ACtr)
   Acetate [extracellular space] <=> Acetate [cytosol]

7. adenine transport in via proton symport (ADEt2)
   Adenine [extracellular space] + H+ [extracellular space] => Adenine [cytosol] + H+ [cytosol]

8. L-alanyl-L-aspartate transport via ABC system (ALAASPabc)
   L-alanyl-L-aspartate [extracellular space] + ATP [cytosol] + H2O [cytosol] => ADP [cytosol] + L-alanyl-L-aspartate [cytosol] + H+ [cytosol] + phosphate [cytosol]
   Genes: K59_RS0101010 or K59_RS0101000 or K59_RS0101005 or K59_RS0100990
   MetaNetX MNXR66728

9. L-alanyl-L-glutamine transport via ABC system (ALAGLNabc)
   L-alanyl-L-glutamine [extracellular space] + ATP [cytosol] + H2O [cytosol] => ADP [cytosol] + L-alanyl-L-glutamine [cytosol] + H+ [cytosol] + phosphate [cytosol]
   Genes: K59_RS0101010 or K59_RS0101000 or K59_RS0101005 or K59_RS0100990
   MetaNetX MNXR66733

10. L-alanyl-L-glutamate transport via ABC system (ALAGLUabc)
   L-alanyl-L-glutamate [extracellular space] + ATP [cytosol] + H2O [cytosol] => ADP [cytosol] + L-alanyl-L-glutamate [cytosol] + H+ [cytosol] + phosphate [cytosol]
   Genes: K59_RS0101010 or K59_RS0101000 or K59_RS0101005 or K59_RS0100990
   MetaNetX MNXR27782

11. L-alanylglycine transport via ABC system (ALAGLYabc)
   L-alanylglycine [extracellular space] + ATP [cytosol] + H2O [cytosol] => ADP [cytosol] + L-alanylglycine [cytosol] + H+ [cytosol] + phosphate [cytosol]
   Genes: K59_RS0101010 or K59_RS0101000 or K59_RS0101005 or K59_RS0100990
   MetaNetX MNXR66734

12. L-alanyl-L-histidine transport via ABC system (ALAHISabc)
   L-alanyl-L-histidine [extracellular space] + ATP [cytosol] + H2O [cytosol] => ADP [cytosol] + L-alanyl-L-histidine [cytosol] + H+ [cytosol] + phosphate [cytosol]
   Genes: K59_RS0101010 or K59_RS0101000 or K59_RS0101005 or K59_RS0100990
   MetaNetX MNXR66735

13. L-alanyl-L-leucine transport via ABC system (ALALEUabc)
   L-alanyl-L-leucine [extracellular space] + ATP [cytosol] + H2O [cytosol] => ADP [cytosol] + L-alanyl-L-leucine [cytosol] + H+ [cytosol] + phosphate [cytosol]
   Genes: K59_RS0101010 or K59_RS0101000 or K59_RS0101005 or K59_RS0100990
   MetaNetX MNXR66736

14. L-alanyl-L-threonine transport via ABC system (ALATHRabc)
   L-alanyl-L-threonine [extracellular space] + ATP [cytosol] + H2O [cytosol] => ADP [cytosol] + L-alanyl-L-threonine [cytosol] + H+ [cytosol] + phosphate [cytosol]
   Genes: K59_RS0101010 or K59_RS0101000 or K59_RS0101005 or K59_RS0100990
   MetaNetX MNXR79909

15. L-Alanine Reversible Transport via Proton Symport (ALAt2r)
   L-alanine [extracellular space] + H+ [extracellular space] <=> L-alanine [cytosol] + H+ [cytosol]
   MetaNetX MNXR95704

16. arbutin transport via PEP:Pyr PTS (ARBTpts)
   Arbutin [extracellular space] + Phosphoenolpyruvate [cytosol] => Arbutin 6-phosphate [cytosol] + Pyruvate [cytosol]
   Genes: unknown gene and K59_RS0104260 and K59_RS0102965 and K59_RS0104260 and K59_RS0104260
   MetaNetX MNXR27756

17. L-arabinose transport via ABC system (ARBabc), EC 3.6.3.17
   L-arabinose [extracellular space] + ATP [cytosol] + H2O [cytosol] => ADP [cytosol] + L-arabinose [cytosol] + H+ [cytosol] + phosphate [cytosol]
   Genes: (K59_RS0103860 and K59_RS0103855 and K59_RS0103850) or (K59_RS0106855 or K59_RS0103870)
   MetaNetX MNXR774

18. L-arganine reversible transport via proton symport (ARGt2r)
   L-arginine [extracellular space] + H+ [extracellular space] <=> L-arginine [cytosol] + H+ [cytosol]

19. arsenobetaine transport in via ABC system (ARSENBabc)
   Arsenobetaine [extracellular space] + ATP [cytosol] + H2O [cytosol] => ADP [cytosol] + Arsenobetaine [cytosol] + H+ [cytosol] + phosphate [cytosol]
   Genes: K59_RS0104650 and K59_RS0104655 and K59_RS0104650
   MetaNetX MNXR79898

20. L-aspartate reversible transport via proton symport (ASPt2r)
   L-aspartate [extracellular space] + H+ [extracellular space] <=> L-aspartate [cytosol] + H+ [cytosol]
   MetaNetX MNXR873

21. Biotin transport via ABC system (BTNabc)
   ATP [cytosol] + Biotin [extracellular space] + H2O [cytosol] => ADP [cytosol] + Biotin [cytosol] + H+ [cytosol] + phosphate [cytosol]
   Genes: K59_RS0107965
   MetaNetX MNXR27598

22. butanesulfonate transport via ABC system (BUTSO3abc)
   ATP [cytosol] + butanesulfonate [extracellular space] + H2O [cytosol] => ADP [cytosol] + butanesulfonate [cytosol] + H+ [cytosol] + phosphate [cytosol]
   Genes: K59_RS0102845 and unknown genes
   MetaNetX MNXR55116

23. Benzamide transport via proton symport (BZAMt2r)
   Benzamide [extracellular space] + H+ [extracellular space] <=> Benzamide [cytosol] + H+ [cytosol]

24. beta-glucuronidase reaction product export Benzoate (BZte)
   benzoate [cytosol] => benzoate [extracellular space]

25. Calcium transport via proton antiport, irreversible (CAt4i)
   calcium(2+) [extracellular space] + H+ [cytosol] => calcium(2+) [cytosol] + H+ [extracellular space]
   MetaNetX MNXR1036

26. cadmium transport out via ABC system (CD2abc1), EC 3.6.3.3, 3.6.3.46
   ATP [cytosol] + Cadmium [cytosol] + H2O [cytosol] => ADP [cytosol] + Cadmium [extracellular space] + H+ [cytosol] + phosphate [cytosol]
   Genes: K59_RS0108965
   MetaNetX MNXR19981

27. cellobiose transport via PEPPyr PTS (CELBpts)
   cellobiose [extracellular space] + Phosphoenolpyruvate [cytosol] => 6-Phospho-beta-D-glucosyl-(1,4)-D-glucose [cytosol] + Pyruvate [cytosol]
   Genes: (K59_RS0106955 and K59_RS0106945) or K59_RS0106965
   MetaNetX MNXR66727

28. L-cysteinylglycine transport via ABC system (CGLYabc)
   ATP [cytosol] + L-cysteinylglycine [extracellular space] + H2O [cytosol] => ADP [cytosol] + L-cysteinylglycine [cytosol] + H+ [cytosol] + phosphate [cytosol]
   Genes: K59_RS0101010 or K59_RS0101000 or K59_RS0101005 or K59_RS0100990
   MetaNetX MNXR1130

29. choline transport via ABC system (CHLabc)
   ATP [cytosol] + Choline [extracellular space] + H2O [cytosol] => ADP [cytosol] + Choline [cytosol] + H+ [cytosol] + phosphate [cytosol]
   Genes: K59_RS0109240 and K59_RS0109255 and K59_RS0109245 and K59_RS0109250
   MetaNetX MNXR1145

30. Choline ABC transport (CHOLabc)
   ATP [cytosol] + Choline sulfate [extracellular space] + H2O [cytosol] => ADP [cytosol] + Choline sulfate [cytosol] + H+ [cytosol] + phosphate [cytosol]
   Genes: K59_RS0109250 and K59_RS0109245 and K59_RS0109240 and K59_RS0109255
   MetaNetX MNXR1157

31. citrate transport in via proton symport (CITt2)
   Citrate [extracellular space] + H+ [extracellular space] => Citrate [cytosol] + H+ [cytosol]
   Genes: I6L88_RS04290

32. CO2 Transporter via Diffusion (CO2t)
   CO2 [extracellular space] <=> CO2 [cytosol]
   MetaNetX MNXR96810

33. cobalt transport in/out via permease (no H+) (COBALTt5)
   Co2+ [cytosol] <=> Co2+ [extracellular space]
   Genes: K59_RS0108095
   MetaNetX MNXR82021

34. L-carnitine transport via ABC system (CRNabc)
   ATP [cytosol] + L-Carnitine [extracellular space] + H2O [cytosol] => ADP [cytosol] + L-Carnitine [cytosol] + H+ [cytosol] + phosphate [cytosol]
   Genes: K59_RS0109245 and K59_RS0109250 and K59_RS0109240 and K59_RS0109255
   MetaNetX MNXR93923

35. Crotono-betaine ABC transport (CTBTabc)
   ATP [cytosol] + crotonobetaine [extracellular space] + H2O [cytosol] => ADP [cytosol] + crotonobetaine [cytosol] + H+ [cytosol] + phosphate [cytosol]
   Genes: K59_RS0104650 and K59_RS0104655 and K59_RS0104650
   MetaNetX MNXR1315

36. L-cysteine transport via ABC system (CYSabc), EC 3.6.3.21
   ATP [cytosol] + L-cysteine [extracellular space] + H2O [cytosol] => ADP [cytosol] + L-cysteine [cytosol] + H+ [cytosol] + phosphate [cytosol]
   Genes: K59_RS0101940 or K59_RS0108415
   MetaNetX MNXR1366

37. diacetyl transport out via proton antiport (DACTt3)
   Diacetyl [cytosol] + H+ [extracellular space] => Diacetyl [extracellular space] + H+ [cytosol]

38. Gemcitabine (2,2-difluorodeoxycytidine) Purine nucleoside ABC transporter (DFDCYTDabc)
   ATP [cytosol] + Gemcitabine [extracellular space] + H2O [cytosol] => ADP [cytosol] + Gemcitabine [cytosol] + H+ [cytosol] + phosphate [cytosol]
   Genes: 1074102.3.939_25.peg or 1074102.3.940_24.peg

39. 2,2-Difluorodeoxyuridine export (DFDURIte)
   2,2-Difluorodeoxyuridine [cytosol] => 2,2-Difluorodeoxyuridine [extracellular space]
   Genes: 1074102.3.939_25.peg or 1074102.3.940_24.peg

40. ethanesulfonate transport via ABC system (ETHSO3abc)
   ATP [cytosol] + ethanesulfonate [extracellular space] + H2O [cytosol] => ADP [cytosol] + ethanesulfonate [cytosol] + H+ [cytosol] + phosphate [cytosol]
   Genes: unknown genes and K59_RS0102845
   MetaNetX MNXR68817

41. ethanol reversible transport via proton symport (ETOHt2r)
   Ethanol [extracellular space] + H+ [extracellular space] <=> Ethanol [cytosol] + H+ [cytosol]

42. iron (II) transport via ABC system (FE2abc)
   ATP [cytosol] + Fe2+ [extracellular space] + H2O [cytosol] => ADP [cytosol] + Fe2+ [cytosol] + H+ [cytosol] + phosphate [cytosol]
   Genes: K59_RS0102465 or WP_019313123.1
   MetaNetX MNXR2211

43. iron (III) transport via ABC system (FE3abc), EC 3.6.3.30
   ATP [cytosol] + Fe3+ [extracellular space] + H2O [cytosol] => ADP [cytosol] + Fe3+ [cytosol] + H+ [cytosol] + phosphate [cytosol]
   MetaNetX MNXR2227

44. Ferrichrome transport via ABC module (FECRMabc)
   ATP [cytosol] + Ferrichrome [extracellular space] + H2O [cytosol] => ADP [cytosol] + Ferrichrome [cytosol] + H+ [cytosol] + phosphate [cytosol]
   Genes: K59_RS0104340 and unknown genes
   MetaNetX MNXR2233

45. iron (III) dicitrate transport via ABC system (FEDCabc)
   ATP [cytosol] + 2 Citrate [extracellular space] + Fe3+ [extracellular space] + H2O [cytosol] => ADP [cytosol] + 2 Citrate [cytosol] + Fe3+ [cytosol] + H+ [cytosol] + phosphate [cytosol]
   Genes: K59_RS0104335
   MetaNetX MNXR2236

46. Folate transport via ECF transporter (FOLabc)
   ATP [cytosol] + Folate [extracellular space] + H2O [cytosol] => ADP [cytosol] + Folate [cytosol] + H+ [cytosol] + phosphate [cytosol]

47. formate transport via diffusion (FORt)
   Formate [extracellular space] <=> Formate [cytosol]

48. D-fructose transport via PEP:Pyr PTS (FRUpts)
   D-Fructose [extracellular space] + Phosphoenolpyruvate [cytosol] => D-Fructose 1-phosphate [cytosol] + Pyruvate [cytosol]
   Genes: K59_RS0103815 and unknown gene and K59_RS0103815 and K59_RS0103815 and K59_RS0102965
   MetaNetX MNXR82881

49. Transport of D-Fructose via Uniport (FRUt1r)
   D-Fructose [extracellular space] <=> D-Fructose [cytosol]
   MetaNetX MNXR99663

50. Galactitol transport via PEP:Pyr PTS (GALTpts)
   galactitol [extracellular space] + Phosphoenolpyruvate [cytosol] => Galactitol 1-phosphate [cytosol] + Pyruvate [cytosol]
   Genes: unknown genes and K59_RS0102965
   MetaNetX MNXR2532

51. D-galactose transport via ABC system (GALabc), EC 3.6.3.17
   ATP [cytosol] + D-Galactose [extracellular space] + H2O [cytosol] => ADP [cytosol] + D-Galactose [cytosol] + H+ [cytosol] + phosphate [cytosol]
   MetaNetX MNXR50923

52. D-glucosamine transport via PEP:Pyr PTS (GAMpts)
   D-Glucosamine [extracellular space] + Phosphoenolpyruvate [cytosol] => D-Glucosamine 6-phosphate [cytosol] + Pyruvate [cytosol]
   Genes: K59_RS0102965 and unknown gene
   MetaNetX MNXR2545

53. gbbtn[c] ABC transport (GBBTNabc)
   ATP [cytosol] + gamma-butyrobetaine [extracellular space] + H2O [cytosol] => ADP [cytosol] + gamma-butyrobetaine [cytosol] + H+ [cytosol] + phosphate [cytosol]
   Genes: K59_RS0104650 and K59_RS0104650 and K59_RS0104655
   MetaNetX MNXR93926

54. D-glucose transport via ABC system (GLCabc), EC 3.6.3.17
   ATP [cytosol] + D-glucose [extracellular space] + H2O [cytosol] => ADP [cytosol] + D-glucose [cytosol] + H+ [cytosol] + phosphate [cytosol]
   Genes: (K59_RS0103850 and K59_RS0103855 and K59_RS0103860) or (K59_RS0106855 or K59_RS0103870)
   MetaNetX MNXR93922

55. D-glucose transport via PEP:Pyr PTS (GLCpts)
   D-glucose [extracellular space] + Phosphoenolpyruvate [cytosol] => D-Glucose 6-phosphate [cytosol] + Pyruvate [cytosol]
   Genes: unknown genes and K59_RS0102965 and unknown gene) or (K59_RS0108910 and K59_RS0108910)
   MetaNetX MNXR93928

56. L-glutamine transport via ABC system (GLNabc), EC 3.6.3.21
   ATP [cytosol] + L-glutamine [extracellular space] + H2O [cytosol] => ADP [cytosol] + L-glutamine [cytosol] + H+ [cytosol] + phosphate [cytosol]
   Genes: (K59_RS0103505 or K59_RS0102455) and (K59_RS0104065 or K59_RS0104060 or K59_RS0103510) and K59_RS0103510
   MetaNetX MNXR2704

57. L-glutamate transport via proton symport, reversible (GLUt2r)
   L-glutamate [extracellular space] + H+ [extracellular space] <=> L-glutamate [cytosol] + H+ [cytosol]
   MetaNetX MNXR31615

58. Glycyl-L-asparagine transport via ABC system (GLYASNabc)
   ATP [cytosol] + Glycyl-L-asparagine [extracellular space] + H2O [cytosol] => ADP [cytosol] + Glycyl-L-asparagine [cytosol] + H+ [cytosol] + phosphate [cytosol]
   Genes: K59_RS0101010 or K59_RS0101000 or K59_RS0101005 or K59_RS0100990
   MetaNetX MNXR66738

59. Glycyl-L-aspartate transport via ABC system (GLYASPabc)
   ATP [cytosol] + Glycyl-L-aspartate [extracellular space] + H2O [cytosol] => ADP [cytosol] + Glycyl-L-aspartate [cytosol] + H+ [cytosol] + phosphate [cytosol]
   Genes: K59_RS0101010 or K59_RS0101000 or K59_RS0101005 or K59_RS0100990
   MetaNetX MNXR66732

60. Glycine betaine transport via ABC system (GLYBabc)
   ATP [cytosol] + glycine betaine [extracellular space] + H2O [cytosol] => ADP [cytosol] + glycine betaine [cytosol] + H+ [cytosol] + phosphate [cytosol]
   Genes: (K59_RS0104655 and K59_RS0104650 and K59_RS0104650) or K59_RS0104820 or K59_RS0104815 or K59_RS0104655
   MetaNetX MNXR2744

61. Gly-Cys ABC transporter (GLYCYSabc)
   ATP [cytosol] + Gly-Cys [extracellular space] + H2O [cytosol] => ADP [cytosol] + Gly-Cys [cytosol] + H+ [cytosol] + phosphate [cytosol]
   Genes: K59_RS0101010 or K59_RS0101000 or K59_RS0101005 or K59_RS0100990
   MetaNetX MNXR29608

62. Glycyl-L-glutamine transport via ABC system (GLYGLNabc)
   ATP [cytosol] + Glycyl-L-glutamine [extracellular space] + H2O [cytosol] => ADP [cytosol] + Glycyl-L-glutamine [cytosol] + H+ [cytosol] + phosphate [cytosol]
   Genes: K59_RS0101010 or K59_RS0101000 or K59_RS0101005 or K59_RS0100990
   MetaNetX MNXR66739

63. Glycyl-L-glutamate transport via ABC system (GLYGLUabc)
   ATP [cytosol] + Glycyl-L-glutamate [extracellular space] + H2O [cytosol] => ADP [cytosol] + Glycyl-L-glutamate [cytosol] + H+ [cytosol] + phosphate [cytosol]
   Genes: K59_RS0101010 or K59_RS0101000 or K59_RS0101005 or K59_RS0100990
   MetaNetX MNXR66729

64. Transport of Glycylleucine by the Apical Pept1 Amino Acid Transporters (GLYLEUPEPT1tc)
   Glycylleucine [extracellular space] + H+ [extracellular space] => Glycylleucine [cytosol] + H+ [cytosol]
   Genes: K59_RS0101010 or K59_RS0101000 or K59_RS0101005 or K59_RS0100990
   MetaNetX MNXR100350

65. Glycyl-L-methionine transport via ABC system (GLYMETabc)
   ATP [cytosol] + Glycyl-L-methionine [extracellular space] + H2O [cytosol] => ADP [cytosol] + Glycyl-L-methionine [cytosol] + H+ [cytosol] + phosphate [cytosol]
   Genes: K59_RS0101010 or K59_RS0101000 or K59_RS0101005 or K59_RS0100990
   MetaNetX MNXR66730

66. Glycyl-L-phenylalanine transport via ABC system (GLYPHEabc)
   ATP [cytosol] + Glycylphenylalanine [extracellular space] + H2O [cytosol] => ADP [cytosol] + Glycylphenylalanine [cytosol] + H+ [cytosol] + phosphate [cytosol]
   Genes: K59_RS0101010 or K59_RS0101000 or K59_RS0101005 or K59_RS0100990
   MetaNetX MNXR29610

67. Glycyl-L-proline transport via ABC system (GLYPROabc)
   ATP [cytosol] + Glycylproline [extracellular space] + H2O [cytosol] => ADP [cytosol] + Glycylproline [cytosol] + H+ [cytosol] + phosphate [cytosol]
   Genes: K59_RS0101010 or K59_RS0101000 or K59_RS0101005 or K59_RS0100990
   MetaNetX MNXR27780

68. Glycyl-L-tyrosine transport via ABC system (GLYTYRabc)
   ATP [cytosol] + Glycyl-L-tyrosine [extracellular space] + H2O [cytosol] => ADP [cytosol] + Glycyl-L-tyrosine [cytosol] + H+ [cytosol] + phosphate [cytosol]
   Genes: K59_RS0101010 or K59_RS0101000 or K59_RS0101005 or K59_RS0100990
   MetaNetX MNXR29611

69. guanine transport in via proton symport (GUAt2)
   Guanine [extracellular space] + H+ [extracellular space] => Guanine [cytosol] + H+ [cytosol]

70. H2O Transport via Diffusion (H2Ot)
   H2O [extracellular space] <=> H2O [cytosol]
   MetaNetX MNXR98641

71. Heme transport via ABC system (HEMEti), EC 3.6.3.41
   ATP [cytosol] + H2O [cytosol] + Protoheme [extracellular space] => ADP [cytosol] + H+ [cytosol] + Protoheme [cytosol] + phosphate [cytosol]
   MetaNetX MNXR76153

72. hexanesulfonate transport via ABC system (HEXSabc)
   ATP [cytosol] + H2O [cytosol] + hexanesulfonate [extracellular space] => ADP [cytosol] + H+ [cytosol] + hexanesulfonate [cytosol] + phosphate [cytosol]
   Genes: K59_RS0102845 and unknown genes
   MetaNetX MNXR79916

73. Mercury (Hg+2) ABC transporter (HG2abc)
   ATP [cytosol] + H2O [cytosol] + Hg2+ [cytosol] => ADP [cytosol] + H+ [cytosol] + Hg2+ [extracellular space] + phosphate [cytosol]
   Genes: K59_RS0108965
   MetaNetX MNXR2956

74. L-histidine reversible transport via proton symport (HISt2r)
   H+ [extracellular space] + L-histidine [extracellular space] <=> H+ [cytosol] + L-histidine [cytosol]
   MetaNetX MNXR2972

75. L-isoleucine transport via ABC system (ILEabc)
   ATP [cytosol] + H2O [cytosol] + L-isoleucine [extracellular space] => ADP [cytosol] + H+ [cytosol] + L-isoleucine [cytosol] + phosphate [cytosol]
   Genes: K59_RS0107290 or K59_RS0107300 or K59_RS0107295 or K59_RS0107305
   MetaNetX MNXR3094

76. Inulin import through ABC transport system (INULINabc)
   ATP [cytosol] + H2O [cytosol] + Chicory inulin [extracellular space] => ADP [cytosol] + H+ [cytosol] + Chicory inulin [cytosol] + phosphate [cytosol]

77. isethionate transport via ABC system (ISETACabc)
   ATP [cytosol] + H2O [cytosol] + Isethionic acid [extracellular space] => ADP [cytosol] + H+ [cytosol] + Isethionic acid [cytosol] + phosphate [cytosol]
   Genes: unknown genes and K59_RS0102845
   MetaNetX MNXR3136

78. Lactose transport via PEP:Pyr PTS (LACpts), EC 2.8.3.1
   Lactose [extracellular space] + Phosphoenolpyruvate [cytosol] => Lactose 6-phosphate [cytosol] + Pyruvate [cytosol]
   Genes: K59_RS0106515 or K59_RS0106520 or K59_RS0106515
   MetaNetX MNXR3198

79. L-cysteate transport via ABC system (LCYSTabc)
   L-cysteate(1-) [extracellular space] + ATP [cytosol] + H2O [cytosol] => L-cysteate(1-) [cytosol] + ADP [cytosol] + H+ [cytosol] + phosphate [cytosol]
   Genes: K59_RS0102845 and unknown genes
   MetaNetX MNXR27800

80. L-leucine transport via ABC system (LEUabc)
   ATP [cytosol] + H2O [cytosol] + L-leucine [extracellular space] => ADP [cytosol] + H+ [cytosol] + L-leucine [cytosol] + phosphate [cytosol]
   Genes: K59_RS0107290 or K59_RS0107300 or K59_RS0107295 or K59_RS0107305 or K59_RS0107310
   MetaNetX MNXR3222

81. L-lysine reversible transport via proton symport (LYSt2r)
   H+ [extracellular space] + L-lysine [extracellular space] <=> H+ [cytosol] + L-lysine [cytosol]
   MetaNetX MNXR3355

82. L-Lactate Reversible Transport via Proton Symport (L_LACt2r)
   H+ [extracellular space] + L-lactate [extracellular space] <=> H+ [cytosol] + L-lactate [cytosol]
   MetaNetX MNXR101277

83. maltohexaose transport via ABC system (MALTHXabc)
   ATP [cytosol] + H2O [cytosol] + Maltohexaose [extracellular space] => ADP [cytosol] + H+ [cytosol] + Maltohexaose [cytosol] + phosphate [cytosol]
   Genes: K59_RS0106845 or K59_RS0106850 or K59_RS0106840
   MetaNetX MNXR55687

84. Maltotriose transport via ABC system (MALTTRabc), EC 3.6.3
   ATP [cytosol] + H2O [cytosol] + maltotriose [extracellular space] => ADP [cytosol] + H+ [cytosol] + maltotriose [cytosol] + phosphate [cytosol]
   Genes: K59_RS0106850 and K59_RS0106840 and K59_RS0106845 and unknown gene
   MetaNetX MNXR55689

85. maltose transport via ABC system (MALTabc), EC 3.6.3.19
   ATP [cytosol] + H2O [cytosol] + Maltose [extracellular space] => ADP [cytosol] + H+ [cytosol] + Maltose [cytosol] + phosphate [cytosol]
   Genes: (K59_RS0103860 and K59_RS0103850 and K59_RS0103855) or (K59_RS0106855 or K59_RS0103870) or (K59_RS0106840 and K59_RS0106850 and K59_RS0106845)
   MetaNetX MNXR3403

86. maltose transport via PEP:Pyr PTS (MALTpts)
   Maltose [extracellular space] + Phosphoenolpyruvate [cytosol] => Maltose 6-phosphate [cytosol] + Pyruvate [cytosol]
   Genes: K59_RS0102965 and K59_RS0108910 and K59_RS0108910 and unknown gene
   MetaNetX MNXR3404

87. mannotriose transport via ABC transporter (MANTRabc)
   ATP [cytosol] + H2O [cytosol] + mannotriose (beta-1,4) [extracellular space] => ADP [cytosol] + H+ [cytosol] + mannotriose (beta-1,4) [cytosol] + phosphate [cytosol]

88. mannose transport via ABC transporter (MANabc)
   ATP [cytosol] + H2O [cytosol] + D-Mannose [extracellular space] => ADP [cytosol] + H+ [cytosol] + D-Mannose [cytosol] + phosphate [cytosol]

89. D-mannose transport via PEP:Pyr PTS (MANpts)
   D-Mannose [extracellular space] + Phosphoenolpyruvate [cytosol] => D-Mannose 6-phosphate [cytosol] + Pyruvate [cytosol]
   Genes: K59_RS0108205 or ((K59_RS0108195 or K59_RS0100450) and unknown gene and K59_RS0108200 and K59_RS0108195 and K59_RS0102965)
   MetaNetX MNXR3429

90. melibiose transport via ABC system (import) (MELIBabc)
   ATP [cytosol] + H2O [cytosol] + Melibiose [extracellular space] => ADP [cytosol] + H+ [cytosol] + Melibiose [cytosol] + phosphate [cytosol]

91. L-methionyl-L-alanine transport via ABC system (METALAabc)
   ATP [cytosol] + H2O [cytosol] + L-methionyl-L-alanine [extracellular space] => ADP [cytosol] + H+ [cytosol] + L-methionyl-L-alanine [cytosol] + phosphate [cytosol]
   Genes: K59_RS0101010 or K59_RS0101000 or K59_RS0101005 or K59_RS0100990
   MetaNetX MNXR79907

92. D-methionine transport via ABC system (METDabc)
   ATP [cytosol] + H2O [cytosol] + D-Methionine [extracellular space] => ADP [cytosol] + H+ [cytosol] + D-Methionine [cytosol] + phosphate [cytosol]
   Genes: K59_RS0108395 and unknown gene and K59_RS0108410
   MetaNetX MNXR3489

93. L-methionine S-oxide transport via ABC system (METSOX1abc)
   ATP [cytosol] + H2O [cytosol] + L-Methionine Sulfoxide [extracellular space] => ADP [cytosol] + H+ [cytosol] + L-Methionine Sulfoxide [cytosol] + phosphate [cytosol]
   Genes: unknown gene and K59_RS0108410 and K59_RS0108395
   MetaNetX MNXR3496

94. L-methionine R-oxide transport via ABC system (METSOX2abc)
   ATP [cytosol] + H2O [cytosol] + L-methionine-R-sulfoxide [extracellular space] => ADP [cytosol] + H+ [cytosol] + L-methionine-R-sulfoxide [cytosol] + phosphate [cytosol]
   Genes: K59_RS0108395 and unknown gene and K59_RS0108410
   MetaNetX MNXR27805

95. L-methionine transport via ABC system (METabc)
   ATP [cytosol] + H2O [cytosol] + L-methionine [extracellular space] => ADP [cytosol] + H+ [cytosol] + L-methionine [cytosol] + phosphate [cytosol]
   Genes: K59_RS0108410 and unknown gene and K59_RS0108395
   MetaNetX MNXR3503

96. Menaquinone secretion (menaquinone 7) (MK7te)
   Menaquinone 7 [extracellular space] => Menaquinone 7 [cytosol]
   MetaNetX MNXR80882

97. mannitol transport via PEP:Pyr PTS (MNLpts)
   D-Mannitol [extracellular space] + Phosphoenolpyruvate [cytosol] => D-Mannitol 1-phosphate [cytosol] + Pyruvate [cytosol]
   Genes: K59_RS0102965 and K59_RS0105210 and K59_RS0105210 and K59_RS0105200 and unknown gene
   MetaNetX MNXR38088

98. manganese transport via ABC system (MNabc), EC 3.6.3.35
   ATP [cytosol] + H2O [cytosol] + Mn2+ [extracellular space] => ADP [cytosol] + H+ [cytosol] + Mn2+ [cytosol] + phosphate [cytosol]
   Genes: K59_RS0100770 and unknown gene and K59_RS0100775 and K59_RS0100780
   MetaNetX MNXR19986

99. manganese transport in via proton symport (MNt2)
   H+ [extracellular space] + Mn2+ [extracellular space] => H+ [cytosol] + Mn2+ [cytosol]
   Genes: K59_RS0103340
   MetaNetX MNXR69476

100. MOPS transport via ABC system (MOPSabc)
   ATP [cytosol] + H2O [cytosol] + 3-(n-Morpholino)Propanesulfonic Acid [extracellular space] => ADP [cytosol] + H+ [cytosol] + 3-(n-Morpholino)Propanesulfonic Acid [cytosol] + phosphate [cytosol]
   Genes: unknown genes and K59_RS0102845
   MetaNetX MNXR79918

101. methanesulfonate transport via ABC system (periplasm) (MSO3abc)
   ATP [cytosol] + H2O [cytosol] + methanesulfonate [extracellular space] => ADP [cytosol] + H+ [cytosol] + methanesulfonate [cytosol] + phosphate [cytosol]
   Genes: unknown genes and K59_RS0102845
   MetaNetX MNXR3635

102. Nicotinamide transport by proton symport reversible (NCAMt2r)
   H+ [cytosol] + Nicotinamide [cytosol] <=> H+ [extracellular space] + Nicotinamide [extracellular space]
   MetaNetX MNXR29121

103. Transport of Ammonium ion (NH4tb), EC 3.2.1.18
   Ammonium [extracellular space] <=> Ammonium [cytosol]
   MetaNetX MNXR82602

104. NMN permease (NMNP)
   NMN [extracellular space] => NMN [cytosol]
   Genes: K59_RS0104115
   MetaNetX MNXR3830

105. O2 transport in via diffusion (O2t5i)
   O2 [extracellular space] => O2 [cytosol]

106. Lead (Pb+2) ABC transporter (PBt)
   ATP [cytosol] + H2O [cytosol] + Lead [cytosol] => ADP [cytosol] + H+ [cytosol] + Lead [extracellular space] + phosphate [cytosol]
   Genes: K59_RS0108965
   MetaNetX MNXR94339

107. L-phenylalanine reversible transport via proton symport (PHEt2r)
   H+ [extracellular space] + L-phenylalanine [extracellular space] <=> H+ [cytosol] + L-phenylalanine [cytosol]
   MetaNetX MNXR29122

108. phosphate transport via ABC system (PIabc), EC 3.6.3.27
   ATP [cytosol] + H2O [cytosol] + phosphate [extracellular space] => ADP [cytosol] + H+ [cytosol] + 2 phosphate [cytosol]
   Genes: K59_RS0105010 and K59_RS0105005 and (K59_RS0104995 or K59_RS0104990) and K59_RS0105000
   MetaNetX MNXR4293

109. Pantothenate transport via ECF transporter (PNTOabc)
   ATP [cytosol] + H2O [cytosol] + (R)-Pantothenate [extracellular space] => ADP [cytosol] + H+ [cytosol] + phosphate [cytosol] + (R)-Pantothenate [cytosol]

110. L-proline transport via ABC system (PROabc)
   ATP [cytosol] + H2O [cytosol] + L-proline [extracellular space] => ADP [cytosol] + H+ [cytosol] + phosphate [cytosol] + L-proline [cytosol]
   Genes: K59_RS0104820 or K59_RS0104815
   MetaNetX MNXR4453

111. Putrescine-ABC transport (PTRCabc), EC 3.6.3.31
   ATP [cytosol] + H2O [cytosol] + Putrescine [extracellular space] => ADP [cytosol] + H+ [cytosol] + phosphate [cytosol] + Putrescine [cytosol]
   Genes: K59_RS0104240 and unknown gene and K59_RS0104250 and unknown gene and K59_RS0104245 and K59_RS0104235 and unknown gene
   MetaNetX MNXR29076

112. Pyridoxamine transport via ECF transporter (PYDAMabc)
   ATP [cytosol] + H2O [cytosol] + Pyridoxamine [extracellular space] => ADP [cytosol] + H+ [cytosol] + phosphate [cytosol] + Pyridoxamine [cytosol]

113. raffinose transport via ABC system (import) (RAFFabc)
   ATP [cytosol] + H2O [cytosol] + Raffinose [extracellular space] => ADP [cytosol] + H+ [cytosol] + phosphate [cytosol] + Raffinose [cytosol]

114. riboflavin transport in via proton symport reversible (RIBFLVt2r)
   H+ [extracellular space] + Riboflavin [extracellular space] <=> H+ [cytosol] + Riboflavin [cytosol]
   Genes: K59_RS0107460
   MetaNetX MNXR4624

115. salicin transport via PEP:Pyr PTS (SALCpts)
   Phosphoenolpyruvate [cytosol] + Salicin [extracellular space] => Pyruvate [cytosol] + Salicin 6-phosphate [cytosol]
   Genes: K59_RS0102965 and K59_RS0104260 and K59_RS0104260 and unknown gene and K59_RS0104260
   MetaNetX MNXR55898

116. D sorbitol transport via PEPPyr PTS (SBTpts)
   Phosphoenolpyruvate [cytosol] + D-glucitol [extracellular space] => Pyruvate [cytosol] + D-Sorbitol 6-phosphate [cytosol]
   Genes: K59_RS0102965 and K59_RS0101255 and unknown gene and K59_RS0101265 and K59_RS0101260
   MetaNetX MNXR4785

117. D sorbitol transport in via proton symport (SBTt6)
   H+ [extracellular space] + D-glucitol [extracellular space] <=> H+ [cytosol] + D-glucitol [cytosol]
   MetaNetX MNXR27818

118. L-serine reversible transport via proton symport (SERt2r)
   H+ [extracellular space] + L-serine [extracellular space] <=> H+ [cytosol] + L-serine [cytosol]
   MetaNetX MNXR104352

119. sulfate transport in via proton symport (SO4t2)
   H+ [extracellular space] + sulfate [extracellular space] <=> H+ [cytosol] + sulfate [cytosol]
   MetaNetX MNXR4870

120. spermidine transport via ABC system (SPMDabc), EC 3.6.3.31
   ATP [cytosol] + H2O [cytosol] + Spermidine [extracellular space] => ADP [cytosol] + H+ [cytosol] + phosphate [cytosol] + Spermidine [cytosol]
   Genes: unknown genes and K59_RS0104250 and K59_RS0104240 and K59_RS0104235 and K59_RS0104245
   MetaNetX MNXR29075

121. stachyose transport via ABC system (import) (STYSabc)
   ATP [cytosol] + H2O [cytosol] + Stachyose [extracellular space] => ADP [cytosol] + H+ [cytosol] + phosphate [cytosol] + Stachyose [cytosol]

122. Succinate transport via diffusion (SUCCt)
   Succinate [cytosol] <=> Succinate [extracellular space]

123. sucrose transport via PEP:Pyr PTS (SUCpts), EC 2.7.1.69
   Phosphoenolpyruvate [cytosol] + Sucrose [extracellular space] => Pyruvate [cytosol] + Sucrose 6-phosphate [cytosol]
   Genes: K59_RS0108040 and K59_RS0102965 and K59_RS0108040 and unknown gene
   MetaNetX MNXR4963

124. sulfoacetate transport via ABC system (SULFACabc)
   ATP [cytosol] + H2O [cytosol] + sulfoacetate [extracellular space] => ADP [cytosol] + H+ [cytosol] + phosphate [cytosol] + sulfoacetate [cytosol]
   Genes: unknown genes and K59_RS0102845
   MetaNetX MNXR4964

125. taurine transport via ABC system (TAURabc), EC 3.6.3.36
   ATP [cytosol] + H2O [cytosol] + Taurine [extracellular space] => ADP [cytosol] + H+ [cytosol] + phosphate [cytosol] + Taurine [cytosol]
   Genes: K59_RS0102845 and unknown genes
   MetaNetX MNXR4988

126. Thiamine Transport in via Proton Antiport (THMt3)
   H+ [cytosol] + Thiamin [extracellular space] <=> H+ [extracellular space] + Thiamin [cytosol]
   MetaNetX MNXR104829

127. L-threonine reversible transport via proton symport (THRt2r)
   H+ [extracellular space] + L-threonine [extracellular space] <=> H+ [cytosol] + L-threonine [cytosol]
   MetaNetX MNXR5067

128. trehalose transport via PEP:Pyr PTS (TREpts), EC 2.7.1.69
   Phosphoenolpyruvate [cytosol] + Trehalose [extracellular space] => Pyruvate [cytosol] + alpha,alpha-Trehalose 6-phosphate [cytosol]
   Genes: K59_RS0108880 and K59_RS0102965 and K59_RS0108880 and unknown gene
   MetaNetX MNXR5126

129. L-tryptophan reversible transport via proton symport (TRPt2r)
   H+ [extracellular space] + L-tryptophan [extracellular space] <=> H+ [cytosol] + L-tryptophan [cytosol]
   MetaNetX MNXR5145

130. uracil transport in via proton symport reversible (URAt2r)
   H+ [extracellular space] + uracil [extracellular space] <=> H+ [cytosol] + uracil [cytosol]
   Genes: K59_RS0103745 or I6L88_RS04970
   MetaNetX MNXR5294

131. L-valine transport via ABC system (VALabc)
   ATP [cytosol] + H2O [cytosol] + L-valine [extracellular space] => ADP [cytosol] + H+ [cytosol] + phosphate [cytosol] + L-valine [cytosol]
   Genes: K59_RS0107290 or K59_RS0107300 or K59_RS0107295 or K59_RS0107305
   MetaNetX MNXR5322

132. D-xylitol transport via ABC system (XYLTabc)
   ATP [cytosol] + H2O [cytosol] + xylitol [extracellular space] => ADP [cytosol] + H+ [cytosol] + phosphate [cytosol] + xylitol [cytosol]

133. zinc transport via ABC system (ZNabc), EC 3.6.3.5
   ATP [cytosol] + H2O [cytosol] + Zinc [extracellular space] => ADP [cytosol] + H+ [cytosol] + phosphate [cytosol] + Zinc [cytosol]
   Genes: (K59_RS0101825 or K59_RS0108650) and K59_RS0108645 and unknown gene
   MetaNetX MNXR5385

134. Major Facilitator(MFS) TCDB:2.A.1.14.6 (r2137)
   Chloride [extracellular space] <=> Chloride [cytosol]
   Genes: K59_RS0105660 or K59_RS0105655
   MetaNetX MNXR1218

135. 7-Aminoclonazepam transport, reversible, hypothetical reaction (t7ACZP)
   7-Aminoclonazepam [extracellular space] <=> 7-Aminoclonazepam [cytosol]

136. 7-Amino Nitrozepam transport, reversible, hypothetical reaction (tANZP)
   7-Amino Nitrozepam [extracellular space] <=> 7-Amino Nitrozepam [cytosol]

137. Chloramphenicol transport, reversible, hypothetical reaction (tCAP)
   Chloramphenicol [extracellular space] <=> Chloramphenicol [cytosol]

138. Clonazepam transport, reversible, hypothetical reaction (tCZP)
   Clonazepam [extracellular space] <=> Clonazepam [cytosol]

139. Nitrosochloramphenicol transport, reversible, hypothetical reaction (tNCAP)
   Nitrosochloramphenicol [extracellular space] <=> Nitrosochloramphenicol [cytosol]

140. Nitrazepam transport, reversible, hypothetical reaction (tNZP)
   Nitrazepam, Benzalin, Neozepam [extracellular space] <=> Nitrazepam, Benzalin, Neozepam [cytosol]

141. Copper transport via ABC system (Cuabc), EC 3.6.3.4
   ATP [cytosol] + Cu2+ [extracellular space] + H2O [cytosol] => ADP [cytosol] + Cu2+ [cytosol] + H+ [cytosol] + phosphate [cytosol]
   Genes: K59_RS0101805 or I6L88_RS06910 or K59_RS0108965
   MetaNetX MNXR19990

142. Copper export via ATPase (Cut1), EC 3.6.3, 3.6.3.4
   ATP [cytosol] + Cu2+ [cytosol] + H2O [cytosol] => ADP [cytosol] + Cu2+ [extracellular space] + H+ [cytosol] + phosphate [cytosol]
   Genes: K59_RS0101805 or I6L88_RS06910 or K59_RS0108965
   MetaNetX MNXR19990

143. potassium transport via uniport reversible (facilitated diffusion) (Kt1r)
   potassium [extracellular space] <=> potassium [cytosol]
   MetaNetX MNXR3189

144. potassium proton antiporter irreversible (Kt3)
   H+ [extracellular space] + potassium [cytosol] => H+ [cytosol] + potassium [extracellular space]
   Genes: K59_RS0107490 or (K59_RS0107485 or K59_RS0106815 or K59_RS0106810)

145. magnesium transport via ABC system (MG2abc), EC 3.6.3.2
   ATP [cytosol] + H2O [cytosol] + magnesium [extracellular space] => ADP [cytosol] + H+ [cytosol] + magnesium [cytosol] + phosphate [cytosol]
   MetaNetX MNXR3513

146. magnesium transport in/out via permease (no H+) (MGt5)
   magnesium [cytosol] <=> magnesium [extracellular space]
   Genes: I6L88_RS00540 or K59_RS0108095
   MetaNetX MNXR3516